One subsystem of Thermus thermophilus HB8 SEED model (ModelSEED/ProjectNotebooks), a genome-scale metabolic model of Thermus thermophilus HB8: 8 reactions and 8 genes.

1. Palmitate:CoA ligase (AMP-forming), EC 6.2.1.3
   ATP + CoA + H+ + Palmitate -> PPi + AMP + Palmitoyl-CoA  (cytosol)
   Genes: (peg.1741) or (peg.1774) or (peg.450) or (peg.513)

2. myristoyl-CoA:acetylCoA C-myristoyltransferase, EC 2.3.1.16
   Acetyl-CoA + Myristoyl-CoA <-> CoA + 3-Oxopalmitoyl-CoA  (cytosol)
   Genes: (peg.10) or (peg.1100) or (peg.672) or (peg.975)

3. Hexanoyl-CoA:acetyl-CoA C-acyltransferase, EC 2.3.1.16
   Acetyl-CoA + Hexanoyl-CoA <-> CoA + 3-Oxooctanoyl-CoA  (cytosol)
   Genes: (peg.10) or (peg.1100) or (peg.672) or (peg.975)

4. Acetyl-CoA:acetyl-CoA C-acetyltransferase, EC 2.3.1.9
   Acetyl-CoA + Butyryl-CoA <-> CoA + 3-Oxohexanoyl-CoA  (cytosol)
   Genes: (peg.10) or (peg.1100) or (peg.672) or (peg.975)

5. Decanoyl-CoA:acetyl-CoA C-acyltransferase, EC 2.3.1.16
   Acetyl-CoA + Decanoyl-CoA <-> CoA + 3-Oxododecanoyl-CoA  (cytosol)
   Genes: (peg.10) or (peg.1100) or (peg.672) or (peg.975)

6. Lauroyl-CoA:acetyl-CoA C-acyltransferase, EC 2.3.1.16
   Acetyl-CoA + Lauroyl-CoA <-> CoA + 3-Oxotetradecanoyl-CoA  (cytosol)
   Genes: (peg.10) or (peg.1100) or (peg.672) or (peg.975)

7. Acetyl-CoA:acetyl-CoA C-acetyltransferase, EC 2.3.1.9
   2 Acetyl-CoA <-> CoA + Acetoacetyl-CoA  (cytosol)
   Genes: (peg.10) or (peg.1100) or (peg.672) or (peg.975)

8. Octanoyl-CoA:acetyl-CoA C-acyltransferase, EC 2.3.1.16
   Acetyl-CoA + Octanoyl-CoA <-> CoA + 3-Oxodecanoyl-CoA  (cytosol)
   Genes: (peg.10) or (peg.1100) or (peg.672) or (peg.975)

Subsystem: n-Phenylalkanoic acid degradation